One subsystem of S95_minglc_871_04-11-2021 (andreas-wagner-uzh/community-assembly-2022), a genome-scale metabolic model of an organism or community that the file does not name: 6 reactions.
The model file names no subsystems; reactions are grouped by the subsystem or pathway that their identifiers have in BiGG, VMH, KEGG or MetaCyc, so a group may be only a fragment of its pathway.

1. Prephenate:NADP+ oxidoreductase(decarboxylating)
   NADP + pphn <-> NADPH + CO2 + H+ + p-hydroxyphenylpyruvate  (cytosol)

2. shikimate:NAD+ 3-oxidoreductase
   NAD + skm <-> NADH + H+ + 3dhsk  (cytosol)

3. 3-Dehydroshikimate hydro-lyase
   3dhsk <-> H2O + Protocatechuate  (cytosol)

4. Shikimate:pyrroloquinoline-quinone 5-oxidoreductase
   Pyrroloquinoline-quinone + skm <-> PQQH2 + 3dhsk  (cytosol)

5. Chorismate pyruvate-lyase (amino-accepting)
   NH3 + chor -> H2O + Pyruvate + anth  (cytosol)

6. L-arogenate:NAD+ oxidoreductase
   NAD + Pretyrosine -> NADH + CO2 + H+ + L-Tyrosine  (cytosol)

Subsystem: Phenylalanine, tyrosine and tryptophan biosynthesis